agita_genomic (mishakula-group/Dechloromonas_agitata_GSM): L-arginine degradation X (arginine monooxygenase pathway)
Organism: an organism or community that the file does not name
8 reactions and 1 gene.

1. Acetamide amidohydrolase (AMID4), EC 3.5.1.4
   H2O-c0 + Acetamide-c0 -> NH3-c0 + Acetate-c0  (cytosol)
   Genes: NZ_KI912532_1_766202_764763

2. 2-phenylacetamide amidohydrolase (AMID2), EC 3.5.1.4
   H2O-c0 + H+-c0 + 2-Phenylacetamide-c0 -> NH3-c0 + PACT-c0  (cytosol)
   Genes: NZ_KI912532_1_766202_764763

3. Indole-3-acetamide amidohydrolase (AMID3), EC 3.5.1.4
   H2O-c0 + Indole-3-acetamide-c0 -> NH3-c0 + Indoleacetate-c0  (cytosol)
   Genes: NZ_KI912532_1_766202_764763

4. 4-Guanidinobutanamide amidohydrolase (AMID), EC 3.5.1.4
   H2O-c0 + 4-Guanidinobutanamide-c0 -> NH3-c0 + 4-Guanidinobutanoate-c0  (cytosol)
   Genes: NZ_KI912532_1_766202_764763

5. R05551 (AMID5), EC 3.5.1.4
   H2O-c0 + Acrylamide-c0 -> NH3-c0 + Acrylate-c0  (cytosol)
   Genes: NZ_KI912532_1_766202_764763

6. Acylamide aminohydrolase (rxn03869_c0), EC 3.5.1.4
   H2O-c0 + Benzamide -> NH3-c0 + Benzoate-c0  (cytosol)
   Genes: NZ_KI912532_1_766202_764763

7. Monocarboxylic acid amide amidohydrolase (rxn06522_c0), EC 3.5.1.4
   H2O-c0 + Monocarboxylic acid amide -> NH3-c0 + Carboxylic acid-c0  (cytosol)
   Genes: NZ_KI912532_1_766202_764763

8. Nicotinamidase (rxn38279_c0), EC 3.5.1.4
   H2O-c0 + Nicotinamide-c0 -> NH3-c0 + Niacin-c0  (cytosol)
   Genes: NZ_KI912532_1_766202_764763